A KEGG organism pathway
Organism: Yersinia pestis 91001 (biovar Microtus) (Prokaryotes > Bacteria > Enterobacteria > Yersinia)
Projected from a reference pathway through KEGG orthologs, so not all of it need apply to this organism.

Reactions:
D-Glucose 1-phosphate => dTDP-glucose. dTTP + D-Glucose 1-phosphate <=> Diphosphate + dTDP-glucose (R02328, EC 2.7.7.24). Catalysed by glucose-1-phosphate thymidylyltransferase: rffH (YP_3184).
dTDP-glucose => dTDP-4-oxo-6-deoxy-D-glucose. dTDP-glucose <=> dTDP-4-oxo-6-deoxy-D-glucose + H2O (R06513, EC 4.2.1.46). Catalysed by dTDP-glucose 4,6-dehydratase: rffG (YP_3183).

Compounds on the reference map, across all species:
D-Glucose 1-phosphate; dTDP-glucose; dTDP-4-amino-4,6-dideoxy-D-glucose; Acarbose; dTDP-4-oxo-6-deoxy-D-glucose; Validamycin A; 2-epi-5-epi-Valiolone; 2-epi-5-epi-Valiolone 7-phosphate; 5-epi-Valiolone 7-phosphate; 5-epi-Valiolone; 2-Keto-5-epi-valiolone; Valienone; Valienone 7-phosphate; Salbostatin; Cetoniacytone A; Validoxylamine A; alpha-D-Sedoheptulopyranose 7-phosphate; Acarbose 7IV-phosphate; 5-epi-Valiolol 7-phosphate; 1-epi-Valienol 7-phosphate; 1,7-Diphospho-1-epi-valienol; NDP-1-epi-valienol 7-phosphate; dTDP-acarviose-7-phosphate; 1-epi-Valienol 1-phosphate; NDP-1-epi-valienol; Salbostatin 6'-phosphate; Validamine 7-phosphate; Validone 7-phosphate; Validoxylamine A 7'-phosphate; 2-Amino-5-epi-valiolone; 2-Aminovalienone; Cetoniacytone B; Validamycin B; Valienol 1-phosphate; GDP-valienol; Valienol 7-phosphate

This pathway is Acarbose and validamycin biosynthesis - Yersinia pestis 91001 (biovar Microtus).
KEGG pathway ypm00525
Class: Metabolism > Biosynthesis of other secondary metabolites

Related pathways:
Pentose phosphate pathway; Amino sugar and nucleotide sugar metabolism
